Valine, leucine, and isoleucine metabolism in an organism or community that the file does not name
Subsystem of SRR9274767.asm1 (Gibbons-Lab/2021_microbiome_course_data), a genome-scale metabolic model of an organism or community that the file does not name. It holds 17 reactions and 18 genes.
The model file names no subsystems; reactions are grouped by the subsystem or pathway that their identifiers have in BiGG, VMH, KEGG or MetaCyc, so a group may be only a fragment of its pathway.

- (R)-2,3-Dihydroxy-3-methylbutanoate -> 3-Methyl-2-oxobutanoate + H2O in the cytosol. Dihydroxy-acid dehydratase (2,3-dihydroxy-3-methylbutanoate) (EC 4.2.1.9), encoded by k141_846_8. Rhea 24809, 24810; KEGG R04441; MetaNetX MNXR97358.
- 3-Methyl-2-oxobutanoate + Acetyl-CoA + H2O -> 3-Carboxy-3-hydroxy-4-methylpentanoate + CoA + H+ in the cytosol. 2-isopropylmalate synthase (EC 2.3.3.13), encoded by k141_2051_2 or k141_568_1. Rhea 21524, 21525; KEGG R01213; MetaNetX MNXR100879.
- 2-Isopropylmaleate + H2O <-> 3-Carboxy-3-hydroxy-4-methylpentanoate in the cytosol. 2-isopropylmalate hydratase (EC 4.2.1.33), encoded by k141_2051_3 or k141_2051_4 or (k141_2051_3 and k141_2051_4). Rhea 16293, 16294; KEGG R03968; MetaNetX MNXR100826.
- 2-Oxoglutarate + L-Valine <-> 3-Methyl-2-oxobutanoate + L-Glutamate in the cytosol. Valine transaminase (EC 2.6.1.42, 2.6.1.6), encoded by k141_1055_16. Rhea 24813, 24814; KEGG R01214; MetaNetX MNXR96230.
- 3-Methyl-2-oxobutanoate + L-Alanine <-> Pyruvate + L-Valine in the cytosol. Valine-pyruvate aminotransferase (EC 2.6.1.66), encoded by k141_1494_2 or k141_2638_1. Rhea 22912, 22913; KEGG R01215; MetaNetX MNXR105217.
- 2-Oxobutanoate + H+ + Pyruvate -> (S)-2-Aceto-2-hydroxybutanoate + CO2 in the cytosol. 2-aceto-2-hydroxybutanoate synthase (EC 2.2.1.6), encoded by k141_1064_5 or k141_827_1 or k141_846_7. Rhea 27654, 27655; KEGG R08648; MetaNetX MNXR95260.
- (S)-2-Aceto-2-hydroxybutanoate + H+ + NADPH <-> (R)-2,3-Dihydroxy-3-methylpentanoate + NADP+ in the cytosol. Ketol-acid reductoisomerase (2-Acetolactate) (EC 1.1.1.86), encoded by k141_846_4. Rhea 13493, 13494; MetaNetX MNXR100902.
- (R)-2,3-Dihydroxy-3-methylpentanoate -> (S)-3-Methyl-2-oxopentanoate + H2O in the cytosol. Dihydroxy-acid dehydratase (2,3-dihydroxy-3-methylpentanoate) (EC 4.2.1.9), encoded by k141_846_8. Rhea 27694, 27695; KEGG R05070; MetaNetX MNXR97359.
- H+ + 2 Pyruvate -> (S)-2-Acetolactate + CO2 in the cytosol. Acetolactate synthase (EC 2.2.1.6), encoded by k141_1064_5 or k141_827_1 or k141_846_7. Rhea 25249, 25250; KEGG R00226; MetaNetX MNXR95271.
- (R)-2,3-Dihydroxy-3-methylbutanoate + NADP+ <-> (S)-2-Acetolactate + H+ + NADPH in the cytosol. Ketol-acid reductoisomerase (2,3-dihydroxy-3-methylbutanoate) (EC 1.1.1.383, 1.1.1.86), encoded by k141_846_4. Rhea 22068, 22069; KEGG R04439; MetaNetX MNXR97523.
- 2 methylbutyraldehyde + NADH <-> H+ + Isobutanol + NAD+ in the cytosol. IBHH, encoded by k141_2867_2.
- 3-Carboxy-2-hydroxy-4-methylpentanoate + NAD+ -> 3-Carboxy-4-methyl-2-oxopentanoate + H+ + NADH in the cytosol. 3-isopropylmalate dehydrogenase (EC 1.1.1.85), encoded by k141_2051_1 or k141_735_2. Rhea 10892, 10893; KEGG R04426; MetaNetX MNXR100878.
- 3-Carboxy-4-methyl-2-oxopentanoate + H+ -> 4-Methyl-2-oxopentanoate + CO2 in the cytosol. 2-Oxo-4-methyl-3-carboxypentanoate decarboxylation (EC 1.1.1.85), encoded by k141_2051_1 or k141_735_2 (can also be spontaneous). Rhea 25078, 25079; KEGG R01652; MetaNetX MNXR102180.
- 3-Carboxy-2-hydroxy-4-methylpentanoate <-> 2-Isopropylmaleate + H2O in the cytosol. 3-isopropylmalate dehydratase (EC 4.2.1.33), encoded by k141_2051_3 or k141_2051_4 or (k141_2051_3 and k141_2051_4). Rhea 10676, 10677; KEGG R04001; MetaNetX MNXR100827.
- 3-Methylbutanoic acid + ATP + CoA -> AMP + Isovaleryl-CoA + Diphosphate in the cytosol. Isovaleryl CoA synthetase, encoded by k141_199_1.
- L-Threonine -> 2-Oxobutanoate + Ammonium in the cytosol. L-threonine deaminase (EC 4.3.1.19), encoded by k141_1056_1 or k141_1740_3 or k141_846_7. Rhea 22108, 22109; KEGG R00996; MetaNetX MNXR104714.
- 2-Oxobutanoate + Hydroxy ethyl Thiamin diphosphate -> (S)-2-Aceto-2-hydroxybutanoate + Thiamine diphosphate in the cytosol. Isoleucine biosynthesi step i, encoded by k141_846_7. MetaNetX MNXR105294.